Generated from BioCyc Pathway/Genome Database (eriwitt/HelpColForPTools): glycolysis III (from glucose)
Organism: an organism or community that the file does not name
13 reactions and 10 genes.

- ATP + beta-D-fructofuranose 6-phosphate -> H+ + ADP + beta-D-fructose 1,6-bisphosphate in the CCO-CYTOSOL. 6PFRUCTPHOS-RXN (EC 2.7.1.11), encoded by (Swol_1170) or (Swol_2041).
- beta-D-fructose 1,6-bisphosphate <-> glycerone phosphate + D-glyceraldehyde 3-phosphate in the CCO-CYTOSOL. 1,6-Diphosphofructose aldolase (EC 4.1.2.13), encoded by Swol_2411.
- D-glyceraldehyde 3-phosphate <-> glycerone phosphate in the CCO-CYTOSOL. D-Glyceraldehyde-3-phosphate ketol-isomerase (EC 5.3.1.1), encoded by Swol_0274.
- D-glyceraldehyde 3-phosphate + phosphate + NAD+ <-> H+ + 3-phospho-D-glyceroyl-phosphate + NADH in the CCO-CYTOSOL. D-Glyceraldehyde-3-phosphate:NAD+ oxidoreductase(phosphorylating) (EC 1.2.1.12), encoded by Swol_0272.
- 3-phospho-D-glycerate + ATP <-> 3-phospho-D-glyceroyl-phosphate + ADP in the CCO-CYTOSOL. ATP:3-phospho-D-glycerate 1-phosphotransferase (EC 2.7.2.3), encoded by Swol_0273.
- 2-phospho-D-glycerate <-> phosphoenolpyruvate + H2O in the CCO-CYTOSOL. 2PGADEHYDRAT-RXN (EC 4.2.1.11), encoded by Swol_0276.
- H+ + phosphoenolpyruvate + ADP -> pyruvate + ATP in the CCO-CYTOSOL. ATP:pyruvate O2-phosphotransferase (EC 2.7.1.40), encoded by Swol_2040.
- D-glucopyranose + ATP -> D-glucopyranose 6-phosphate + ADP + H+ in the CCO-CYTOSOL. ATP:D-glucose 6-phosphotransferase (EC 2.7.1.1, 2.7.1.2), encoded by Swol_0259.
- alpha-D-glucopyranose + ATP -> D-glucopyranose 6-phosphate + ADP + H+ in the CCO-CYTOSOL. GLUCOKIN-RXN-ALPHA-GLUCOSE/ATP//D-glucopyranose-6-phosphate/ADP/PROTON.58. (EC 2.7.1.1, 2.7.1.2), encoded by Swol_0259.
- beta-D-glucopyranose + ATP -> D-glucopyranose 6-phosphate + ADP + H+ in the CCO-CYTOSOL. GLUCOKIN-RXN-GLC/ATP//D-glucopyranose-6-phosphate/ADP/PROTON.48. (EC 2.7.1.1, 2.7.1.2), encoded by Swol_0259.
- 2-phospho-D-glycerate <-> 3-phospho-D-glycerate in the CCO-CYTOSOL. 2-Phospho-D-glycerate 2,3-phosphomutase (EC 5.4.2.11), encoded by Swol_1301.
- a [protein]-L-histidine + 2,3-diphospho-D-glycerate <-> a [protein]-Npi-phospho-L-histidine + 3-phospho-D-glycerate in the CCO-CYTOSOL. RXN-15511, encoded by Swol_1301.
- a [protein]-Npi-phospho-L-histidine + 2-phospho-D-glycerate <-> a [protein]-L-histidine + 2,3-diphospho-D-glycerate in the CCO-CYTOSOL. RXN-15510, encoded by Swol_1301.